One subsystem of AGORA2 Streptococcus pneumoniae 6901 05, a genome-scale metabolic model of Streptococcus pneumoniae 6901 05, version 2.01: 3 reactions and 4 genes.

- 2-Oxobutanoate + CoA => Formate + Propanoyl-CoA in the cytosol. 2-Oxobutanoate formate lyase (EC 2.3.1.54), encoded by SPAR122_RS05400 or SPAR122_RS04500.
- phosphate + Propanoyl-CoA => CoA + Propanoyl phosphate in the cytosol. Phosphate acetyltransferase (EC 2.3.1.8), encoded by SPAR122_RS08290.
- ADP + Propanoyl phosphate <=> ATP + Propionate in the cytosol. Propionate kinase (EC 2.7.2.1), encoded by SPAR122_RS12705.

Genes: SPAR122_RS05400, SPAR122_RS04500, SPAR122_RS12705, SPAR122_RS08290

Subsystem: Propanoate metabolism